# De Novo Triacylglycerol Biosynthesis TG(18:0/18:0/18:1(11Z)) (SMP0065798, PW066808)

Organism: Mus musculus
Category: Metabolic

## Reactions
1. NADH + Dihydroxyacetone phosphate + Hydrogen Ion => NAD + Glycerol 3-phosphate; catalyst: Glycerol-3-phosphate dehydrogenase [NAD(+)], cytoplasmic (Gpd1)
2. Stearoyl-CoA + Glycerol 3-phosphate => Coenzyme A + LPA(18:0/0:0); catalyst: Glycerol-3-phosphate acyltransferase 1, mitochondrial (Gpam)
3. Transport: LPA(18:0/0:0) [Mitochondrial Outer Membrane] => LPA(18:0/0:0) [Endoplasmic Reticulum Membrane]
4. Stearoyl-CoA + LPA(18:0/0:0) => Coenzyme A + PA(18:0/18:0); catalyst: 1-acyl-sn-glycerol-3-phosphate acyltransferase beta (Agpat2)
5. Water + PA(18:0/18:0) => DG(18:0/18:0/0:0) + Phosphate; catalyst: Phosphatidate phosphatase LPIN1 (Lpin1)
6. DG(18:0/18:0/0:0) + cis-Vaccenoyl-CoA => Coenzyme A + TG(18:0/18:0/18:1(11Z))[iso3]; catalyst: Diacylglycerol O-acyltransferase 1 (Dgat1)

## Linked pathways
Glycolysis via Dihydroxyacetone phosphate

## Proteins
Diacylglycerol O-acyltransferase 1 (Dgat1, Q9Z2A7); Glycerol-3-phosphate acyltransferase 1, mitochondrial (Gpam, Q61586); Phosphatidate phosphatase LPIN1 (Lpin1, Q91ZP3); 1-acyl-sn-glycerol-3-phosphate acyltransferase beta (Agpat2, Q8K3K7); Glycerol-3-phosphate dehydrogenase [NAD(+)], cytoplasmic (Gpd1, P13707)

## Metabolites
Coenzyme A; DG(18:0/18:0/0:0); Dihydroxyacetone phosphate; Glycerol 3-phosphate; Hydrogen Ion; LPA(18:0/0:0); NAD; NADH; PA(18:0/18:0); Phosphate; Stearoyl-CoA; TG(18:0/18:0/18:1(11Z))[iso3]; Water; cis-Vaccenoyl-CoA

## Description
A triglyceride (TG, triacylglycerol, TAG, or triacylglyceride) is an ester derived from glycerol and three fatty acids. Triglycerides are the main constituents of body fat in humans and other animals, as well as vegetable fat. They are also present in the blood to enable the bidirectional transference of adipose fat and blood glucose from the liver, and are a major component of human skin oils (Wikipedia). De novo biosynthesis of triglycerides is also known as the phosphatidic acid pathway, and it is mainly associated with the liver and adipose tissue. All membrane-localized enzymes are coloured dark green in the image. First, dihydroxyacetone phosphate (or glycerone phosphate) from glycolysis is used by the cytosolic enzyme glycerol-3-phosphate dehydrogenase [NAD(+)] to synthesize sn-glycerol 3-phosphate. Second, the mitochondrial outer membrane enzyme glycerol-3-phosphate acyltransferase esterifies an acyl-group to the sn-1 position of sn-glycerol 3-phosphate to form 1-acyl-sn-glycerol 3-phosphate (lysophosphatidic acid or LPA). The next three steps are localized to the endoplasmic reticulum membrane. The enzyme 1-acyl-sn-glycerol-3-phosphate acyltransferase converts LPA into phosphatidic acid (1,2-diacyl-sn-glycerol 3-phosphate) by esterifying an acyl-group to the sn-2 position of the glycerol backbone. Next, magnesium-dependent phosphatidate phosphatase catalyzes the conversion of phosphatidic acid into diacylglycerol. Last, the enzyme diacylglycerol O-acyltransferase synthesizes triacylglycerol from diacylglycerol and a fatty acyl-CoA.